UTI89 (PaulineGHG/aucomana): L-lysine biosynthesis I
Organism: an organism or community that the file does not name
9 reactions and 17 genes.

- NADP+ + L-aspartate 4-semialdehyde + phosphate <-> L-aspartyl-4-phosphate + NADPH + H+ in the cytosol. USG-1 protein, encoded by (UTI89_C2604) or (UTI89_C3942).
- L-aspartate + ATP -> L-aspartyl-4-phosphate + ADP in the cytosol. aspartokinase I, encoded by (UTI89_C4525) or (UTI89_C4592) or (UTI89_C0002) or (UTI89_C2785).
- pyruvate + L-aspartate 4-semialdehyde -> (2S,4S)-4-hydroxy-2,3,4,5-tetrahydrodipicolinate + H2O + H+ in the cytosol. dihydrodipicolinate synthase, encoded by (UTI89_C2805) or (UTI89_C0679 and UTI89_C3975).
- (2S,4S)-4-hydroxy-2,3,4,5-tetrahydrodipicolinate + NAD(P)H + H+ -> (S)-2,3,4,5-tetrahydrodipicolinate + NAD(P)+ + H2O in the cytosol. dihydrodipicolinate reductase, encoded by UTI89_C0034.
- H2O + succinyl-CoA + (S)-2,3,4,5-tetrahydrodipicolinate -> N-succinyl-2-amino-6-ketopimelate + CoA in the cytosol. 2,3,4,5-tetrahydropyridine-2-carboxylate N-succinyltransferase, encoded by UTI89_C0180.
- L-glutamate + N-succinyl-2-amino-6-ketopimelate -> 2-oxoglutarate + N-succinyl-L,L-2,6-diaminopimelate in the cytosol. N-Succinyl-L-2,6-diaminoheptanedioate:2-ocoglytarate, encoded by (UTI89_C1943) or (UTI89_C3862).
- H2O + N-succinyl-L,L-2,6-diaminopimelate -> L,L-diaminopimelate + succinate in the cytosol. succinyl-diaminopimelate desuccinylase, encoded by (UTI89_C3257) or (UTI89_C2798).
- L,L-diaminopimelate <-> meso-diaminopimelate in the cytosol. diaminopimelate epimerase, encoded by UTI89_C4372.
- meso-diaminopimelate + H+ -> L-lysine + CO2 in the cytosol. diaminopimelate decarboxylase, encoded by UTI89_C3242.